Pathway: Amino sugar and nucleotide sugar metabolism - Chlamydia muridarum Nigg3 clone G28.38.1
KEGG pathway cmg00520
Organism: Chlamydia muridarum Nigg3 clone G28.38.1 (Prokaryotes > Bacteria > Chlamydiota > Chlamydia)
Projected from a reference pathway through KEGG orthologs, so not all of it need apply to this organism.
Class: Metabolism > Glycan biosynthesis and metabolism

UDP-GlcNAc biosynthesis, prokaryotes, Fru-6P => UDP-GlcNAc (module M00909, complete in this genome):
1. D-Fructose 6-phosphate => D-Glucosamine 6-phosphate. L-Glutamine + D-Fructose 6-phosphate <=> L-Glutamate + D-Glucosamine 6-phosphate (R00768, EC 2.6.1.16). Catalysed by glutamine---fructose-6-phosphate transaminase (isomerizing): NC81_01025.
2. D-Glucosamine 6-phosphate <=> alpha-D-Glucosamine 1-phosphate. alpha-D-Glucosamine 1-phosphate <=> D-Glucosamine 6-phosphate (R02060, EC 5.4.2.10). Catalysed by phosphoglucosamine mutase: glmM (NC81_01020).
3. alpha-D-Glucosamine 1-phosphate => N-Acetyl-alpha-D-glucosamine 1-phosphate. Acetyl-CoA + alpha-D-Glucosamine 1-phosphate <=> CoA + N-Acetyl-alpha-D-glucosamine 1-phosphate (R05332, EC 2.3.1.157). Catalysed by glucosamine-1-phosphate N-acetyltransferase: NC81_04665.
4. N-Acetyl-alpha-D-glucosamine 1-phosphate => UDP-N-acetyl-alpha-D-glucosamine. UTP + N-Acetyl-alpha-D-glucosamine 1-phosphate <=> Diphosphate + UDP-N-acetyl-alpha-D-glucosamine (R00416, EC 2.7.7.23). Catalysed by UDP-N-acetylglucosamine/UDP-N-acetylgalactosamine diphosphorylase: NC81_00465.

UDP-MurNAc biosynthesis, Fru-6P => UDP-MurNAc (module M00995, partly present):
1. D-Fructose 6-phosphate => D-Glucosamine 6-phosphate. Reaction R00768 (NC81_01025), as in step 1 of module M00909.
2. D-Glucosamine 6-phosphate <=> alpha-D-Glucosamine 1-phosphate. Reaction R02060 (glmM), as in step 2 of module M00909.
3. alpha-D-Glucosamine 1-phosphate => N-Acetyl-alpha-D-glucosamine 1-phosphate. Reaction R05332 (NC81_04665), as in step 3 of module M00909.
4. N-Acetyl-alpha-D-glucosamine 1-phosphate => UDP-N-acetyl-alpha-D-glucosamine. Reaction R00416 (NC81_00465), as in step 4 of module M00909.
5. UDP-N-acetyl-alpha-D-glucosamine => UDP-N-acetyl-3-(1-carboxyvinyl)-D-glucosamine. Phosphoenolpyruvate + UDP-N-acetyl-alpha-D-glucosamine <=> UDP-N-acetyl-3-(1-carboxyvinyl)-D-glucosamine + Orthophosphate (R00660, EC 2.5.1.7). Catalysed by UDP-N-acetylglucosamine 1-carboxyvinyltransferase: NC81_03740.
6. UDP-N-acetyl-3-(1-carboxyvinyl)-D-glucosamine => UDP-N-acetylmuramate. UDP-N-acetylmuramate + NAD+ <=> UDP-N-acetyl-3-(1-carboxyvinyl)-D-glucosamine + NADH + H+ (R03191, EC 1.3.1.98). Catalysed by UDP-N-acetylmuramate dehydrogenase: NC81_01100. Alternatively: UDP-N-acetylmuramate + NADP+ <=> UDP-N-acetyl-3-(1-carboxyvinyl)-D-glucosamine + NADPH + H+ (R03192, EC 1.3.1.98). Catalysed by UDP-N-acetylmuramate dehydrogenase: NC81_01100.

Further reactions:
N-Acetyl-alpha-D-galactosamine 1-phosphate <=> UDP-N-acetyl-D-galactosamine. UTP + N-Acetyl-alpha-D-galactosamine 1-phosphate <=> Diphosphate + UDP-N-acetyl-D-galactosamine (R10183, EC 2.7.7.83). Catalysed by UDP-N-acetylglucosamine/UDP-N-acetylgalactosamine diphosphorylase: NC81_00465.
D-Mannose 6-phosphate <=> D-Mannose 1-phosphate (R01818, EC 5.4.2.8). Catalysed by phosphomannomutase: NC81_02870.
alpha-D-Glucose 6-phosphate <=> beta-D-Fructose 6-phosphate (R02740, EC 5.3.1.9). Catalysed by glucose-6-phosphate isomerase: NC81_03325.
alpha-D-Glucose 6-phosphate <=> D-Fructose 6-phosphate (R13199, EC 5.3.1.9). Catalysed by glucose-6-phosphate isomerase: NC81_03325.
D-Glucose 1-phosphate <=> ADP-glucose. ATP + D-Glucose 1-phosphate <=> Diphosphate + ADP-glucose (R00948, EC 2.7.7.27). Catalysed by glucose-1-phosphate adenylyltransferase: NC81_03930.

Modules complete in this genome:
UDP-GlcNAc biosynthesis, prokaryotes, Fru-6P => UDP-GlcNAc (M00909)
